One subsystem of C_acetobutylicum (DriesClose/Validation-PaRMMoSaHN), a genome-scale metabolic model of an organism or community that the file does not name: 4 reactions and 3 genes.

1. L-Glutamate:ammonia ligase (ADP-forming), EC 6.3.1.2
   NH3 + ATP + L-Glutamate => Phosphate + H+ + ADP + L-Glutamine  (cytosol)
   Genes: BCPNCO_13525

2. L-Aspartate ammonia-lyase, EC 4.3.1.1
   L-Aspartate => NH3 + Fumarate  (cytosol)
   Genes: BCPNCO_01520 or BCPNCO_08550

3. glutamine synthetase, putative, EC 6.3.1.2
   NH3 + ATP + Undecaprenyl-diphospho-N-acetylmuramoyl-(N-acetylglucosamine)-L-alanyl-D-glutamyl-L-lysyl-D-alanyl-D-alanine => Phosphate + H+ + ADP + Undecaprenyl-diphospho-N-acetylmuramoyl-(N-acetylglucosamine)-L-alanyl-D-glutaminyl-L-lysyl-D-alanyl-D-alanine  (cytosol)
   Genes: BCPNCO_13525

4. glutamine synthetase, putative, EC 6.3.1.2
   NH3 + ATP + Undecaprenyl-diphospho-N-acetylmuramoyl--N-acetylglucosamine-L-ala-D-glu-meso-2-6-diaminopimeloyl-D-ala-D-ala => Phosphate + H+ + ADP + Undecaprenyl-diphospho-N-acetylmuramoyl-(N-acetylglucosamine)-L-alanyl-D-glutaminyl-meso-2,6-diaminopimeloyl-D-alanyl-D-alanine  (cytosol)
   Genes: BCPNCO_13525

Subsystem: L-aspartate degradation II (aerobic)